Glycerolipid metabolism in Streptococcus anginosus
Subsystem of 1328.24 (emmamglass/PATHGENN), a genome-scale metabolic model of Streptococcus anginosus. It holds 9 reactions and 11 genes.
The model file names no subsystems; reactions are grouped by the subsystem or pathway that their identifiers have in BiGG, VMH, KEGG or MetaCyc, so a group may be only a fragment of its pathway.
The model names genes by KEGG entries, such as cgy:CGLY_07310. These are probably homologs, not this organism's own genes.

reaction | equation | compartment | EC | gene rule | PMID
rxn06145_c: Acyl-Coa:1,2-Diacyl-Sn-Glycerol O-Acyltransferase | Triglyceride + CoA <-> Acyl-CoA + 1,2-Diacyl-sn-glycerol | cytosol | 2.3.1.20 | cgy:CGLY_07310 | -
rxn06850_c: Phosphatidylglycerol:Membrane-Derived-Oligosaccharide-D-Glucose Glycerophosphotransferase | Phosphatidylglycerol + Diglucosyl-diacylglycerol <-> Glycerophosphoglycoglycerolipid + 1,2-Diacyl-sn-glycerol | cytosol | 2.7.8.20 | ctc:CTC_01943 or orn:DV701_17895 or sans:DK43_03600 | -
rxn06139_c: ATP:1,2-diacylglycerol 3-phosphotransferase | ATP + 1,2-Diacyl-sn-glycerol <-> 1,2-diacyl-sn-glycerol 3-phosphate + ADP + H+ | cytosol | 2.7.1.107 | sans:DK43_05815 or apr:Apre_0330 | -
rxn06219_c: UDPglucose:1,2-diacylglycerol 3-D-glucosyltransferase | UDP-glucose + 1,2-Diacyl-sn-glycerol <-> Glcbeta1->3acyl2Gro + UDP | cytosol | 2.4.1.157, 2.4.1.336 | mko:MKLM6_1824 | -
rxn06671_c: Diglucosyl diacylglycerol synthase | Glcbeta1->3acyl2Gro + UDP-glucose <-> Diglucosyl-diacylglycerol + UDP | cytosol | 2.4.1.-, 2.4.1.315 | mko:MKLM6_1824 | -
rxn00610_c: Sn-Glycerol-3-Phosphate Phosphohydrolase | Glycerol-3-phosphate + H2O -> Glycerol + Phosphate | cytosol | 3.1.3.21 | apak:AP3564_14910 | -
rxn00615_c: ATP:glycerol 3-phosphotransferase | ATP + Glycerol <-> ADP + H+ + Glycerol-3-phosphate | cytosol | 2.7.1.30 | sans:DK43_01225 | -
rxn00762_c: Glycerol:Nad+ 2-Oxidoreductase | NAD + Glycerol <-> NADH + H+ + Glycerone | cytosol | 1.1.1.6 | sans:DK43_03485 | -
rxn00744_c: ATP:glycerone phosphotransferase | ATP + Glycerone <-> ADP + H+ + Glycerone-phosphate | cytosol | 2.7.1.29 | llc:LACR_0250 | -

Genes: ctc:CTC_01943, orn:DV701_17895, sans:DK43_03600, cgy:CGLY_07310, apak:AP3564_14910, sans:DK43_05815, apr:Apre_0330, llc:LACR_0250, sans:DK43_01225, sans:DK43_03485, mko:MKLM6_1824